Carotenoid biosynthesis in Zymomonas mobilis subsp. mobilis (strain ATCC 31821 / ZM4 / CP4)
Subsystem of Path2Models BMID000000141262, a genome-scale metabolic model of Zymomonas mobilis subsp. mobilis (strain ATCC 31821 / ZM4 / CP4). It holds 3 reactions and 1 gene.
The model assigns no subsystems; reactions are grouped by the KEGG pathway of their KEGG reaction, so a group may be only a fragment of its pathway. Arrows are two-way because the pipeline did not curate directions.

1. Geranylgeranyl-diphosphate:geranylgeranyl-diphosphate geranylgeranyltransferase (MNXR57020_i), EC 2.5.1.32, 2.5.1.99
   2 Geranylgeranyl diphosphate <-> diphosphate(3-) + (1R,2R,3R)-prephytoene diphosphate  (intracellular)
   Genes: ZMO0870
   KEGG R02065

2. prephytoene diphosphate:geranylgeranyl-diphosphate geranylgeranyltransferase (MNXR15602_i), EC 2.5.1.32
   diphosphate(3-) + 15-cis-phytoene <-> (1R,2R,3R)-prephytoene diphosphate  (intracellular)
   Genes: ZMO0870
   KEGG R04218

3. prephytoene diphosphate:geranylgeranyl-diphosphate geranylgeranyltransferase (MNXR8603_i), EC 2.5.1.32, 2.5.1.99
   diphosphate(3-) + all-trans-phytoene <-> (1R,2R,3R)-prephytoene diphosphate  (intracellular)
   Genes: ZMO0870
   KEGG R07270